model (kaist-sbml/gem): Nitrogen metabolism
Organism: Streptomyces coelicolor A3(2)
5 reactions and 20 genes.

1. nitric oxide dioxygenase, EC 1.14.12.17
   2 O2 + 2 Nitric oxide + NADH -> NAD+ + 2 Nitrate + H+  (cytoplasm)
   Genes: SCO7428 or SCO7094

2. Nitrate reductase (menaquinol-9)
   Menaquinol 9 [cytoplasm] + Nitrate [cytoplasm] + 2 H+ [cytoplasm] -> Nitrite [cytoplasm] + 2 H+ [extracellular] + Menaquinone 9 [cytoplasm] + H2O [cytoplasm]
   Genes: (SCO0216 and SCO0217 and SCO0218 and SCO0219) or (SCO4947 and SCO4948 and SCO4949 and SCO4950) or (SCO6532 and SCO6533 and SCO6534 and SCO6535) or SCO2473

3. nitric oxide dioxygenase, EC 1.14.12.17
   NADPH + 2 Nitric oxide + 2 O2 -> NADP+ + 2 Nitrate + H+  (cytoplasm)
   Genes: SCO7428 or SCO7094

4. HCO3 equilibration reaction, EC 4.2.1.1
   CO2 + H2O <-> Bicarbonate + H+  (cytoplasm)
   Genes: SCO2093 or SCO3562 or SCO3721 or SCO6055

5. Peroxidase (multiple substrates), EC 1.11.1.21, 1.11.1.6, 1.11.1.7
   Methanol + Hydrogen peroxide -> 2 H2O + Formaldehyde  (cytoplasm)
   Genes: SCO0560

Genes: SCO0216, SCO0217, SCO0218, SCO0219, SCO4947, SCO4948, SCO4949, SCO4950, SCO6532, SCO6533, SCO6534, SCO6535, SCO2473, SCO7428, SCO7094, SCO2093, SCO3562, SCO3721, SCO6055, SCO0560